Polycyclic aromatic hydrocarbon degradation in Halomonas elongata (strain ATCC 33173 / DSM 2581 / NBRC 15536 / NCIMB 2198 / 1H9)
Subsystem of Path2Models BMID000000140782, a genome-scale metabolic model of Halomonas elongata (strain ATCC 33173 / DSM 2581 / NBRC 15536 / NCIMB 2198 / 1H9). It holds 1 reaction and 4 genes.
The model assigns no subsystems; reactions are grouped by the KEGG pathway of their KEGG reaction, so a group may be only a fragment of its pathway. Arrows are two-way because the pipeline did not curate directions.

1. Protocatechuate:oxygen 3,4-oxidoreductase (decyclizing) (MNXR4119_i), EC 1.13.11.3
   2 H(+) + 3-carboxy-cis,cis-muconate(3-) <-> 3,4-dihydroxybenzoate + dioxygen  (intracellular)
   Genes: pcaG [HELO_3955] or pcaH [HELO_3956] or MetaCyc_GJEE_3027_MONOMER or MetaCyc_GJEE_3028_MONOMER
   KEGG R01631